A KEGG organism pathway
Organism: Herpailurus yagouaroundi (jaguarundi) (Eukaryotes > Animals > Mammals > Carnivora) (part 13 of 15)
Projected from a reference pathway through KEGG orthologs, so not all of it need apply to this organism.

## Further reactions
* Dolichyl phosphate D-mannose <=> GDP-mannose + Dolichyl phosphate. GDP-mannose + Dolichyl phosphate <=> GDP + Dolichyl phosphate D-mannose (R01009, EC 2.4.1.83). Catalysed by dolichol-phosphate mannosyltransferase: DPM1 (121019873); dolichol phosphate-mannose biosynthesis regulatory protein: DPM2; dolichol-phosphate mannosyltransferase subunit 3: DPM3 (121024991).
* D-Ribose <=> D-Ribose 5-phosphate. ATP + D-Ribose <=> ADP + D-Ribose 5-phosphate (R01051, EC 2.7.1.15). Catalysed by ribokinase: RBKS (121044281).
* ADP-ribose <=> D-Ribose 5-phosphate. ADP-ribose + H2O <=> AMP + D-Ribose 5-phosphate (R01054, EC 3.6.1.13, 3.6.1.53). Catalysed by manganese-dependent ADP-ribose/CDP-alcohol diphosphatase: ADPRM (121015893); ADP-ribose diphosphatase / 8-oxo-dGDP phosphatase / ADP-D-ribose pyrophosphorylase: NUDT5 (121014817); ADP-ribose diphosphatase: NUDT9 (121032881).
* Histamine <=> L-Histidine. L-Histidine <=> Histamine + CO2 (R01167, EC 4.1.1.22). Catalysed by histidine decarboxylase: HDC (121041686).
* P1,P4-Bis(5'-guanosyl) tetraphosphate <=> GTP. P1,P4-Bis(5'-guanosyl) tetraphosphate + H2O <=> GTP + GMP (R01232, EC 3.6.1.17). Catalysed by bis(5'-nucleosidyl)-tetraphosphatase: NUDT2.
* 2-Oxosuccinamate <=> Oxaloacetate. 2-Oxosuccinamate + H2O <=> Oxaloacetate + Ammonia (R00348, EC 3.5.1.3). Catalysed by omega-amidase: NIT2.
* Acyl-[acyl-carrier protein] <=> trans-2,3-Dehydroacyl-[acyl-carrier protein]. Acyl-[acyl-carrier protein] + NADP+ <=> trans-2,3-Dehydroacyl-[acyl-carrier protein] + NADPH + H+ (R01404, EC 1.3.1.-). Catalysed by fatty acid synthase, animal type: FASN; mitochondrial enoyl-[acyl-carrier protein] reductase / trans-2-enoyl-CoA reductase: MECR.
* D-Xylose <=> D-Xylonolactone. D-Xylose + NADP+ <=> D-Xylonolactone + NADPH + H+ (R01430, EC 1.1.1.179). Catalysed by dihydrodiol dehydrogenase / D-xylose 1-dehydrogenase (NADP): DHDH (121018750).
* D-Xylose <=> Xylitol. Xylitol + NADP+ <=> D-Xylose + NADPH + H+ (R01431, EC 1.1.1.21). Catalysed by aldehyde reductase: AKR1B1.
* Cob(I)alamin <=> Cobamide coenzyme. ATP + Cob(I)alamin <=> Triphosphate + Cobamide coenzyme (R01492, EC 2.5.1.17). Catalysed by cob(I)alamin adenosyltransferase: MMAB.
* Deoxycytidine <=> dCMP. dCMP + H2O <=> Deoxycytidine + Orthophosphate (R01664, EC 3.1.3.5, 3.1.3.89). Catalysed by 5'-nucleotidase: NT5M, NT5C, NT5C1A, NT5C2, NT5C1B, NT5DC4; 5'-deoxynucleotidase: HDDC2; 5'-nucleotidase: NT5E.
* Deoxycytidine <=> dCMP. ATP + Deoxycytidine <=> ADP + dCMP (R01666, EC 2.7.1.74). Catalysed by deoxycitidine/deoxyadenosine/deoxyguanosine kinase: DCK.
* Butanoic acid <=> Butanoyl-CoA. ATP + Butanoic acid + CoA <=> AMP + Diphosphate + Butanoyl-CoA (R01176, EC 6.2.1.2). Catalysed by medium-chain acyl-CoA synthetase: ACSM3 (121019423), ACSM5 (121019433), 121019813; medium-chain acyl-CoA ligase / lipoate-activating enzyme: 121024605.
* Pyridoxal <=> 4-Pyridoxate. Pyridoxal + Oxygen + H2O <=> 4-Pyridoxate + Hydrogen peroxide (R01709, EC 1.2.3.1). Catalysed by aldehyde oxidase: 121030893.
* Pyridoxal <=> Pyridoxamine. Pyridoxamine + H2O + Oxygen <=> Pyridoxal + Ammonia + Hydrogen peroxide (R01710, EC 1.4.3.5). Catalysed by pyridoxamine 5'-phosphate oxidase: PNPO.
* Pyridoxal <=> Pyridoxine. Pyridoxine + Oxygen <=> Pyridoxal + Hydrogen peroxide (R01711, EC 1.4.3.5). Catalysed by pyridoxamine 5'-phosphate oxidase: PNPO.
* (R)-S-Lactoylglutathione <=> (R)-Lactate. (R)-S-Lactoylglutathione + H2O <=> Glutathione + (R)-Lactate (R01736, EC 3.1.2.6). Catalysed by hydroxyacylglutathione hydrolase: HAGH (121019706).
* D-Sorbitol <=> alpha-D-Glucose. D-Sorbitol + NADP+ <=> alpha-D-Glucose + NADPH + H+ (R01787, EC 1.1.1.21). Catalysed by aldehyde reductase: AKR1B1.
* Sedoheptulose <=> Sedoheptulose 7-phosphate. ATP + Sedoheptulose <=> ADP + Sedoheptulose 7-phosphate (R01844, EC 2.7.1.14). Catalysed by sedoheptulokinase: SHPK (121017360).
* D-Glucosamine <=> D-Glucosamine 6-phosphate. ATP + D-Glucosamine <=> ADP + D-Glucosamine 6-phosphate (R01961, EC 2.7.1.1). Catalysed by hexokinase: HK3, HK2, HK1, HKDC1.
* Histamine <=> Imidazole-4-acetaldehyde. Histamine + Oxygen + H2O <=> Imidazole-4-acetaldehyde + Ammonia + Hydrogen peroxide (R02150, EC 1.4.3.22). Catalysed by diamine oxidase: AOC1.
* Imidazole-4-acetaldehyde <=> Imidazole-4-acetate. Imidazole-4-acetaldehyde + NAD+ + H2O <=> Imidazole-4-acetate + NADH + H+ (R04065, EC 1.2.1.3). Catalysed by aldehyde dehydrogenase (NAD+): ALDH2, ALDH3A2, ALDH16A1, ALDH1B1; aldehyde dehydrogenase family 9 member A1: ALDH9A1; aldehyde dehydrogenase family 7 member A1: ALDH7A1.
* Histamine <=> N-Methylhistamine. S-Adenosyl-L-methionine + Histamine <=> S-Adenosyl-L-homocysteine + N-Methylhistamine (R02155, EC 2.1.1.8). Catalysed by histamine N-methyltransferase: HNMT (121030502).
* N-Methylhistamine <=> Methylimidazole acetaldehyde. N-Methylhistamine + H2O + Oxygen <=> Methylimidazole acetaldehyde + Ammonia + Hydrogen peroxide (R04674, EC 1.4.3.22, 1.4.3.4). Catalysed by monoamine oxidase: MAOB, MAOA; diamine oxidase: AOC1.
* Methylimidazole acetaldehyde <=> Methylimidazoleacetic acid. Methylimidazole acetaldehyde + NAD+ + H2O <=> Methylimidazoleacetic acid + NADH + H+ (R04996, EC 1.2.1.5). Catalysed by aldehyde dehydrogenase (NAD(P)+): ALDH3A1, 121023773, ALDH3B1.
* 5alpha-Pregnane-3,20-dione <=> Progesterone. 5alpha-Pregnane-3,20-dione + NADP+ <=> Progesterone + NADPH + H+ (R02208, EC 1.3.1.22). Catalysed by 3-oxo-5-alpha-steroid 4-dehydrogenase 1: SRD5A1; 3-oxo-5-alpha-steroid 4-dehydrogenase 2: SRD5A2; 3-oxo-5-alpha-steroid 4-dehydrogenase 3 / polyprenol reductase: SRD5A3.
* Prostaglandin H2 <=> Prostaglandin G2. Prostaglandin H2 + Acceptor + H2O <=> Prostaglandin G2 + Reduced acceptor (R00073, EC 1.14.99.1). Catalysed by prostaglandin-endoperoxide synthase 1: PTGS1 (121034945); prostaglandin-endoperoxide synthase 2: PTGS2 (121011859).
* Prostaglandin G2 <=> Arachidonate. Arachidonate + 2 Oxygen <=> Prostaglandin G2 (R01590, EC 1.14.99.1). Catalysed by prostaglandin-endoperoxide synthase 1: PTGS1; prostaglandin-endoperoxide synthase 2: PTGS2.
* Arachidonate <=> Phosphatidylcholine. Phosphatidylcholine + H2O <=> 1-Acyl-sn-glycero-3-phosphocholine + Arachidonate (R01317, EC 3.1.1.4). Catalysed by secretory phospholipase A2: PLA2G1B, 121019488, 121022260, PLA2G5, PLA2G2D, PLA2G2F, PLA2G2C, PLA2G3, PLA2G12B; phospholipase B1, membrane-associated: PLB1; cytosolic phospholipase A2: PLA2G4A, 121041554, PLA2G4E, PLA2G4D, PLA2G4F; calcium-independent phospholipase A2: PLA2G6; HRAS-like suppressor 3: 121023954.
* Arachidonate <=> 12(S)-HPETE. Arachidonate + Oxygen <=> 12(S)-HPETE (R01596, EC 1.13.11.31). Catalysed by arachidonate 12-lipoxygenase: ALOX12 (121016040).
* 12(S)-HPETE <=> Hepoxilin A3 (R07039, EC 5.4.4.7). Catalysed by hydroperoxy icosatetraenoate dehydratase/isomerase: ALOXE3 (121015957).
* 12(S)-HPETE <=> Hepoxilin B3 (R07040, EC 5.4.4.7). Catalysed by hydroperoxy icosatetraenoate dehydratase/isomerase: ALOXE3.
* Arachidonate <=> 12(R)-HPETE. Arachidonate + Oxygen <=> 12(R)-HPETE (R07038, EC 1.13.11.-). Catalysed by arachidonate 12-lipoxygenase (R-type): ALOX12B (121015960).
* Arachidonate <=> 14,15-EET. Arachidonate + Oxygen + NADPH + H+ <=> 14,15-EET + NADP+ + H2O (R07048, EC 1.14.14.1). Catalysed by cytochrome P450 family 2 subfamily B: 121026667, 121026668; cytochrome P450 family 2 subfamily C: 121037024, 121037025; cytochrome P450 family 2 subfamily J: CYP2J2 (121027220).
* 14,15-EET <=> 14,15-DHET. 14,15-EET + H2O <=> 14,15-DHET (R07108, EC 3.3.2.10). Catalysed by soluble epoxide hydrolase / lipid-phosphate phosphatase: EPHX2.
* Arachidonate <=> 11,12-EET. Arachidonate + Oxygen + NADPH + H+ <=> 11,12-EET + NADP+ + H2O (R07050, EC 1.14.14.1). Catalysed by cytochrome P450 family 2 subfamily B: 121026667, 121026668; cytochrome P450 family 2 subfamily C: 121037024, 121037025; cytochrome P450 family 2 subfamily J: CYP2J2.
* 11,12-EET <=> 11,12-DHET. 11,12-EET + H2O <=> 11,12-DHET (R07109, EC 3.3.2.10). Catalysed by soluble epoxide hydrolase / lipid-phosphate phosphatase: EPHX2.
* Arachidonate <=> 8,9-EET. Arachidonate + Oxygen + NADPH + H+ <=> 8,9-EET + NADP+ + H2O (R07051, EC 1.14.14.1). Catalysed by cytochrome P450 family 2 subfamily B: 121026667, 121026668; cytochrome P450 family 2 subfamily C: 121037024, 121037025; cytochrome P450 family 2 subfamily J: CYP2J2.
* 8,9-EET <=> 8,9-DHET. 8,9-EET + H2O <=> 8,9-DHET (R07110, EC 3.3.2.10). Catalysed by soluble epoxide hydrolase / lipid-phosphate phosphatase: EPHX2.
* Arachidonate <=> 5,6-EET. Arachidonate + Oxygen + NADPH + H+ <=> 5,6-EET + NADP+ + H2O (R07052, EC 1.14.14.1). Catalysed by cytochrome P450 family 2 subfamily B: 121026667, 121026668; cytochrome P450 family 2 subfamily C: 121037024, 121037025; cytochrome P450 family 2 subfamily J: CYP2J2.
* 5,6-EET <=> 5,6-DHET. 5,6-EET + H2O <=> 5,6-DHET (R07111, EC 3.3.2.10). Catalysed by soluble epoxide hydrolase / lipid-phosphate phosphatase: EPHX2.
* Arachidonate <=> 8(S)-HPETE. Arachidonate + Oxygen <=> 8(S)-HPETE (R07053, EC 1.13.11.-). Catalysed by arachidonate 15-lipoxygenase (second type) / 8-lipoxygenase (S-type): ALOX15B (121015961).
* Prostaglandin H2 <=> Prostaglandin I2 (R02267, EC 5.3.99.4). Catalysed by prostacyclin synthase: PTGIS (121020122).
* Prostaglandin D2 <=> Prostaglandin H2. Prostaglandin H2 <=> Prostaglandin D2 (R02266, EC 5.3.99.2). Catalysed by prostaglandin-H2 D-isomerase: PTGDS (121020253); prostaglandin-H2 D-isomerase / glutathione transferase: HPGDS.
* Thromboxane A2 <=> Prostaglandin H2. Prostaglandin H2 <=> Thromboxane A2 (R02268, EC 5.3.99.5). Catalysed by thromboxane-A synthase: TBXAS1 (121028253).
* Nicotinamide-beta-riboside <=> Nicotinamide. Nicotinamide-beta-riboside + Orthophosphate <=> Nicotinamide + alpha-D-Ribose 1-phosphate (R02294, EC 2.4.2.1). Catalysed by purine-nucleoside phosphorylase: PNP.
* Nicotinamide-beta-riboside <=> Nicotinamide D-ribonucleotide. Nicotinamide D-ribonucleotide + H2O <=> Nicotinamide-beta-riboside + Orthophosphate (R02323, EC 3.1.3.5). Catalysed by 5'-nucleotidase: NT5M, NT5C, NT5C1A, NT5C2, NT5C1B, NT5DC4; 5'-nucleotidase: NT5E.
* Nicotinamide D-ribonucleotide <=> NAD+. NAD+ + H2O <=> AMP + Nicotinamide D-ribonucleotide (R00103, EC 3.6.1.22, 3.6.1.9). Catalysed by ectonucleotide pyrophosphatase/phosphodiesterase family member 1/3: ENPP1, ENPP3; NAD+ diphosphatase: NUDT12, NUDT13.
* Nicotinamide D-ribonucleotide <=> NAD+. ATP + Nicotinamide D-ribonucleotide <=> Diphosphate + NAD+ (R00137, EC 2.7.7.1, 2.7.7.18). Catalysed by nicotinamide mononucleotide adenylyltransferase: NMNAT2, NMNAT1, NMNAT3.
* Nicotinamide D-ribonucleotide <=> Nicotinamide. Nicotinamide D-ribonucleotide + Diphosphate <=> Nicotinamide + 5-Phospho-alpha-D-ribose 1-diphosphate (R01271, EC 2.4.2.12). Catalysed by nicotinamide phosphoribosyltransferase: NAMPT (121028869).
* Nicotinamide-beta-riboside <=> Nicotinamide D-ribonucleotide. ATP + Nicotinamide-beta-riboside <=> ADP + Nicotinamide D-ribonucleotide (R02324, EC 2.7.1.22). Catalysed by nicotinamide/nicotinate riboside kinase: NMRK1.
* Bilirubin <=> Bilirubin beta-diglucuronide. 2 UDP-glucuronate + Bilirubin <=> 2 UDP + Bilirubin beta-diglucuronide (R02389, EC 2.4.1.17). Catalysed by glucuronosyltransferase: 121014397, UGT2A1, 121034806.
* Bilirubin <=> Biliverdin. Bilirubin + NAD+ <=> Biliverdin + NADH + H+ (R02391, EC 1.3.1.24). Catalysed by biliverdin reductase: BLVRA (121022250); biliverdin reductase / flavin reductase: BLVRB (121011436).
* Bilirubin <=> Biliverdin. Bilirubin + NADP+ <=> Biliverdin + NADPH + H+ (R02393, EC 1.3.1.24). Catalysed by biliverdin reductase: BLVRA; biliverdin reductase / flavin reductase: BLVRB.
* Cysteamine <=> Hypotaurine. Cysteamine + Oxygen <=> Hypotaurine (R02467, EC 1.13.11.19). Catalysed by cysteamine dioxygenase: ADO (121036677).
* Deoxycytidine <=> Deoxyuridine. Deoxycytidine + H2O <=> Deoxyuridine + Ammonia (R02485, EC 3.5.4.5). Catalysed by cytidine deaminase: CDA; cytidine deaminase: CDADC1.
* Deoxyuridine <=> dUMP. ATP + Deoxyuridine <=> ADP + dUMP (R02099, EC 2.7.1.21). Catalysed by thymidine kinase: TK1, TK2.
* Deoxyuridine <=> dUMP. dUMP + H2O <=> Deoxyuridine + Orthophosphate (R02102, EC 3.1.3.5, 3.1.3.89). Catalysed by 5'-nucleotidase: NT5M, NT5C, NT5C1A, NT5C2, NT5C1B, NT5DC4; 5'-deoxynucleotidase: HDDC2; 5'-nucleotidase: NT5E.
* Deoxyuridine <=> Uracil. Deoxyuridine + Orthophosphate <=> Uracil + 2-Deoxy-D-ribose 1-phosphate (R02484, EC 2.4.2.3, 2.4.2.1). Catalysed by uridine phosphorylase: UPP1, UPP2; purine-nucleoside phosphorylase: PNP.
* (R)-Lactaldehyde <=> Methylglyoxal. (R)-Lactaldehyde + NAD+ <=> Methylglyoxal + NADH + H+ (R02527, EC 1.1.1.79). Catalysed by glyoxylate/hydroxypyruvate reductase: GRHPR.
* (R)-S-Lactoylglutathione <=> Methylglyoxal. (R)-S-Lactoylglutathione <=> Glutathione + Methylglyoxal (R02530, EC 4.4.1.5). Catalysed by lactoylglutathione lyase: GLO1 (121029396).
* Prostaglandin F2alpha <=> Prostaglandin E2. Prostaglandin F2alpha + NADP+ <=> Prostaglandin E2 + NADPH + H+ (R02581, EC 1.1.1.184, 1.1.1.189). Catalysed by carbonyl reductase 1: 121026601, 121026604, 121026606, 121026608, 121026610, 121035958, 121035960, 121036456; carbonyl reductase 2: 121026451, 121026491; carbonyl reductase 3: CBR3 (121035959).
* Prostaglandin E2 <=> Prostaglandin H2. Prostaglandin H2 <=> Prostaglandin E2 (R02265, EC 5.3.99.3). Catalysed by microsomal prostaglandin-E synthase 2: PTGES2 (121035039); microsomal prostaglandin-E synthase 1: PTGES (121035101); cytosolic prostaglandin-E synthase: PTGES3 (121040908).
* N-Trimethyl-2-aminoethylphosphonate <=> CMP-N-trimethyl-2-aminoethylphosphonate. CTP + N-Trimethyl-2-aminoethylphosphonate <=> Diphosphate + CMP-N-trimethyl-2-aminoethylphosphonate (R02590, EC 2.7.7.15). Catalysed by choline-phosphate cytidylyltransferase: PCYT1B, PCYT1A.
* CMP-N-trimethyl-2-aminoethylphosphonate <=> Diacylglyceryl-N-trimethyl-2-aminoethylphosphonate. CMP-N-trimethyl-2-aminoethylphosphonate + 1,2-Diacyl-sn-glycerol <=> CMP + Diacylglyceryl-N-trimethyl-2-aminoethylphosphonate (R04922, EC 2.7.8.2). Catalysed by diacylglycerol cholinephosphotransferase: CHPT1; choline/ethanolamine phosphotransferase: CEPT1.
* beta-D-Fructose 2,6-bisphosphate <=> beta-D-Fructose 6-phosphate. beta-D-Fructose 2,6-bisphosphate + H2O <=> beta-D-Fructose 6-phosphate + Orthophosphate (R02731, EC 3.1.3.46). Catalysed by 6-phosphofructo-2-kinase / fructose-2,6-biphosphatase 3: PFKFB3 (121014855); fructose-2,6-bisphosphatase: TIGAR (121021951).
* beta-D-Fructose 6-phosphate <=> alpha-D-Glucose 6-phosphate. alpha-D-Glucose 6-phosphate <=> beta-D-Fructose 6-phosphate (R02740, EC 5.3.1.9). Catalysed by glucose-6-phosphate isomerase: GPI.
* 2-Deoxy-D-ribose 1-phosphate <=> 2-Deoxy-D-ribose 5-phosphate (R02749, EC 5.4.2.7). Catalysed by phosphoglucomutase / phosphopentomutase: PGM2.
* 2-Deoxy-D-ribose 5-phosphate <=> D-Glyceraldehyde 3-phosphate. 2-Deoxy-D-ribose 5-phosphate <=> D-Glyceraldehyde 3-phosphate + Acetaldehyde (R01066, EC 4.1.2.4). Catalysed by deoxyribose-phosphate aldolase: DERA (121038869).
* 2-Deoxy-D-ribose 5-phosphate <=> Deoxyribose. 2-Deoxy-D-ribose 5-phosphate + ADP <=> Deoxyribose + ATP (R02750, EC 2.7.1.15). Catalysed by ribokinase: RBKS.
* 3-Oxoacyl-[acyl-carrier protein] <=> (3R)-3-Hydroxyacyl-[acyl-carrier protein]. (3R)-3-Hydroxyacyl-[acyl-carrier protein] + NADP+ <=> 3-Oxoacyl-[acyl-carrier protein] + NADPH + H+ (R02767, EC 1.1.1.-). Catalysed by carbonyl reductase 4 / 3-oxoacyl-[acyl-carrier protein] reductase beta subunit: CBR4.
* (3R)-3-Hydroxyacyl-[acyl-carrier protein] <=> trans-2,3-Dehydroacyl-[acyl-carrier protein]. (3R)-3-Hydroxyacyl-[acyl-carrier protein] <=> trans-2,3-Dehydroacyl-[acyl-carrier protein] + H2O (R10208, EC 4.2.1.-). Catalysed by 3-hydroxyacyl-thioester dehydratase, animal type: HTD2.
* P1,P4-Bis(5'-xanthosyl) tetraphosphate <=> XTP. P1,P4-Bis(5'-xanthosyl) tetraphosphate + H2O <=> XTP + Xanthosine 5'-phosphate (R02805, EC 3.6.1.17). Catalysed by bis(5'-nucleosidyl)-tetraphosphatase: NUDT2.
* XTP <=> Xanthosine 5'-phosphate. XTP + H2O <=> Xanthosine 5'-phosphate + Diphosphate (R02720, EC 3.6.1.66). Catalysed by XTP/dITP diphosphohydrolase: ITPA.
* 21-Deoxycortisol <=> Cortisol. 21-Deoxycortisol + [Reduced NADPH---hemoprotein reductase] + Oxygen <=> Cortisol + [Oxidized NADPH---hemoprotein reductase] + H2O (R02838, EC 1.14.14.16). Catalysed by steroid 21-monooxygenase: CYP21A2.
* 5-Hydroxyindoleacetaldehyde <=> Serotonin. Serotonin + H2O + Oxygen <=> 5-Hydroxyindoleacetaldehyde + Ammonia + Hydrogen peroxide (R02908, EC 1.4.3.4). Catalysed by monoamine oxidase: MAOB, MAOA.
* Pantetheine <=> Pantetheine 4'-phosphate. ATP + Pantetheine <=> ADP + Pantetheine 4'-phosphate (R02971, EC 2.7.1.33). Catalysed by type II pantothenate kinase: PANK3, PANK2, PANK1.
* Pantetheine <=> Pantothenate. Pantetheine + H2O <=> Pantothenate + Cysteamine (R02973, EC 3.5.1.92). Catalysed by pantetheine hydrolase: VNN1 (121013451), 121013452.
* Leukotriene B4 <=> Leukotriene A4. Leukotriene A4 + H2O <=> Leukotriene B4 (R03057, EC 3.3.2.6). Catalysed by leukotriene-A4 hydrolase: LTA4H (121040579).
* Leukotriene A4 <=> 5(S)-HPETE. 5(S)-HPETE <=> Leukotriene A4 + H2O (R03058, EC 1.13.11.34). Catalysed by arachidonate 5-lipoxygenase: ALOX5 (121036944).
* 5(S)-HPETE <=> Arachidonate. Arachidonate + Oxygen <=> 5(S)-HPETE (R01595, EC 1.13.11.34). Catalysed by arachidonate 5-lipoxygenase: ALOX5.
* 5(S)-HPETE <=> 5(S)-HETE. 2 Glutathione + 5(S)-HPETE <=> Glutathione disulfide + 5(S)-HETE + H2O (R07034, EC 1.11.1.12). Catalysed by phospholipid-hydroperoxide glutathione peroxidase: GPX4.
* Leukotriene C4 <=> Leukotriene A4. Leukotriene A4 + Glutathione <=> Leukotriene C4 (R03059, EC 4.4.1.20). Catalysed by leukotriene-C4 synthase: LTC4S (121010522).
* 3-Mercaptolactate <=> Mercaptopyruvate. 3-Mercaptolactate + NAD+ <=> Mercaptopyruvate + NADH + H+ (R03104, EC 1.1.1.27). Catalysed by L-lactate dehydrogenase: 121012005, LDHAL6B, LDHB, 121042049, 121043685, 121043692.
* N-Formyl-L-aspartate <=> L-Aspartate. N-Formyl-L-aspartate + H2O <=> Formate + L-Aspartate (R00526, EC 3.5.1.15). Catalysed by aspartoacylase: ASPA.
* 4-Trimethylammoniobutanal <=> 4-Trimethylammoniobutanoate. 4-Trimethylammoniobutanal + NAD+ + H2O <=> 4-Trimethylammoniobutanoate + NADH + H+ (R03283, EC 1.2.1.3, 1.2.1.47). Catalysed by aldehyde dehydrogenase (NAD+): ALDH2, ALDH3A2, ALDH16A1, ALDH1B1; aldehyde dehydrogenase family 9 member A1: ALDH9A1; aldehyde dehydrogenase family 7 member A1: ALDH7A1.
* 4-Trimethylammoniobutanoate <=> Carnitine. 4-Trimethylammoniobutanoate + 2-Oxoglutarate + Oxygen <=> Carnitine + Succinate + CO2 (R02397, EC 1.14.11.1). Catalysed by gamma-butyrobetaine dioxygenase: BBOX1 (121043631).
* D-myo-Inositol 1,3-bisphosphate <=> Inositol 1-phosphate. D-myo-Inositol 1,3-bisphosphate + H2O <=> Inositol 1-phosphate + Orthophosphate (R03330, EC 3.1.3.64). Catalysed by myotubularin: MTM1.
* Protein lysine <=> Procollagen 5-hydroxy-L-lysine. Protein lysine + 2-Oxoglutarate + Oxygen <=> Procollagen 5-hydroxy-L-lysine + Succinate + CO2 (R03376, EC 1.14.11.4). Catalysed by procollagen-lysine,2-oxoglutarate 5-dioxygenase 1: PLOD1 (121021278); procollagen-lysine,2-oxoglutarate 5-dioxygenase 2: PLOD2 (121033787); lysyl hydroxylase/galactosyltransferase/glucosyltransferase: PLOD3 (121017669).
* Procollagen 5-hydroxy-L-lysine <=> 5-(D-Galactosyloxy)-L-lysine-procollagen. UDP-alpha-D-galactose + Procollagen 5-hydroxy-L-lysine <=> UDP + 5-(D-Galactosyloxy)-L-lysine-procollagen (R03380, EC 2.4.1.50). Catalysed by collagen beta-1,O-galactosyltransferase: COLGALT1 (121011280), COLGALT2 (121011833); lysyl hydroxylase/galactosyltransferase/glucosyltransferase: PLOD3.
* L-Hydroxylysine <=> 5-Phosphooxy-L-lysine. GTP + L-Hydroxylysine <=> GDP + 5-Phosphooxy-L-lysine (R03378, EC 2.7.1.81). Catalysed by hydroxylysine kinase: HYKK (121042245).
* 5-Phosphooxy-L-lysine <=> L-2-Aminoadipate 6-semialdehyde. 5-Phosphooxy-L-lysine + H2O <=> L-2-Aminoadipate 6-semialdehyde + Ammonia + Orthophosphate (R10270, EC 4.2.3.134). Catalysed by 5-phosphonooxy-L-lysine phospho-lyase: PHYKPL (121010539).
* 1-(1-Alkenyl)-sn-glycero-3-phosphoethanolamine <=> sn-Glycero-3-phosphoethanolamine. 1-(1-Alkenyl)-sn-glycero-3-phosphoethanolamine + H2O <=> Aldehyde + sn-Glycero-3-phosphoethanolamine (R03415, EC 3.3.2.2). Catalysed by alkenylglycerophosphocholine hydrolase: TMEM86B (121023434), TMEM86A (121043678).
* N6,N6,N6-Trimethyl-L-lysine <=> (3S)-3-Hydroxy-N6,N6,N6-trimethyl-L-lysine. N6,N6,N6-Trimethyl-L-lysine + 2-Oxoglutarate + Oxygen <=> (3S)-3-Hydroxy-N6,N6,N6-trimethyl-L-lysine + Succinate + CO2 (R03451, EC 1.14.11.8). Catalysed by trimethyllysine dioxygenase: TMLHE (121024839).
* 1D-myo-Inositol 3,4,5,6-tetrakisphosphate <=> 1D-myo-Inositol 1,3,4,5,6-pentakisphosphate. ATP + 1D-myo-Inositol 3,4,5,6-tetrakisphosphate <=> ADP + 1D-myo-Inositol 1,3,4,5,6-pentakisphosphate (R03479, EC 2.7.1.134). Catalysed by inositol-1,3,4-trisphosphate 5/6-kinase / inositol-tetrakisphosphate 1-kinase: ITPK1.
* Phylloquinone <=> Vitamin K1 epoxide. Phylloquinone + Oxidized dithiothreitol + H2O <=> Vitamin K1 epoxide + Dithiothreitol (R03511, EC 1.17.4.4). Catalysed by vitamin-K-epoxide reductase (warfarin-sensitive): VKORC1L1 (121017459), VKORC1 (121022198).
* Vitamin K1 epoxide <=> Phylloquinol. Gla protein + Vitamin K1 epoxide + H2O <=> Gla protein precursor + Phylloquinol + CO2 + Oxygen (R05144, EC 4.1.1.90). Catalysed by vitamin K-dependent gamma-carboxylase: GGCX (121019159).
* 2-Hydroxyglutarate <=> 2-Oxoglutarate. 2-Hydroxyglutarate + FAD <=> 2-Oxoglutarate + FADH2 (R03534, EC 1.1.99.2). Catalysed by 2-hydroxyglutarate dehydrogenase: L2HGDH (121031739).
* Carbamate <=> Carbamoyl phosphate. ATP + Carbamate <=> ADP + Carbamoyl phosphate (R01395, EC 6.3.5.5). Catalysed by carbamoyl-phosphate synthase / aspartate carbamoyltransferase / dihydroorotase: CAD.
* L-Selenocysteine <=> L-Alanine + Hydrogen selenide. L-Selenocysteine + Reduced acceptor <=> Hydrogen selenide + L-Alanine + Acceptor (R03599, EC 4.4.1.16). Catalysed by selenocysteine lyase: SCLY (121014364).
* Hydrogen selenide <=> Selenophosphoric acid. ATP + Hydrogen selenide + H2O <=> AMP + Selenophosphoric acid + Orthophosphate (R03595, EC 2.7.9.3). Catalysed by selenide, water dikinase: SEPHS1 (121014802), SEPHS2 (121022166).
* Selenophosphoric acid <=> L-Selenocysteinyl-tRNA(Sec). O-Phosphoseryl-tRNA(Sec) + Selenophosphoric acid + H2O <=> L-Selenocysteinyl-tRNA(Sec) + 2 Orthophosphate (R08224, EC 2.9.1.2). Catalysed by O-phospho-L-seryl-tRNASec:L-selenocysteinyl-tRNA synthase: SEPSECS (121037369).
* Linoleate <=> Phosphatidylcholine. Phosphatidylcholine + H2O <=> 1-Acyl-sn-glycero-3-phosphocholine + Linoleate (R07064, EC 3.1.1.4). Catalysed by secretory phospholipase A2: PLA2G1B, 121019488, 121022260, PLA2G5, PLA2G2D, PLA2G2F, PLA2G2C, PLA2G3, PLA2G12B; phospholipase B1, membrane-associated: PLB1; cytosolic phospholipase A2: PLA2G4A, 121041554, PLA2G4E, PLA2G4D, PLA2G4F; calcium-independent phospholipase A2: PLA2G6; HRAS-like suppressor 3: 121023954.
* Glutaminyl-tRNA <=> L-Glutamine. ATP + L-Glutamine + tRNA(Gln) <=> AMP + Diphosphate + Glutaminyl-tRNA (R03652, EC 6.1.1.18). Catalysed by glutaminyl-tRNA synthetase: QARS1 (121011183).
* L-Dopachrome <=> 5,6-Dihydroxyindole-2-carboxylate (R03673, EC 5.3.3.12). Catalysed by dopachrome tautomerase: DCT (121037800).
* 5,6-Dihydroxyindole-2-carboxylate <=> 5,6-Indolequinone-2-carboxylic acid. 2 5,6-Dihydroxyindole-2-carboxylate + Oxygen <=> 2 5,6-Indolequinone-2-carboxylic acid + 2 H2O (R08965, EC 1.14.18.-). Catalysed by tyrosinase-related protein 1: TYRP1 (121034463).
* 5,6-Dihydroxyindole <=> Indole-5,6-quinone. 2 5,6-Dihydroxyindole + Oxygen <=> 2 Indole-5,6-quinone + 2 H2O (R04884, EC 1.14.18.1). Catalysed by tyrosinase: TYR.
* 2-Dehydro-3-deoxy-L-fuconate <=> L-Fuconate. L-Fuconate <=> 2-Dehydro-3-deoxy-L-fuconate + H2O (R03688, EC 4.2.1.68). Catalysed by L-fuconate dehydratase: ENOSF1 (121033126).
* Aminoacetone <=> Methylglyoxal. Aminoacetone + H2O + Oxygen <=> Methylglyoxal + Ammonia + Hydrogen peroxide (R02529, EC 1.4.3.21, 1.4.3.4). Catalysed by monoamine oxidase: MAOB, MAOA; primary-amine oxidase: 121026325, 121026328, AOC2.
* Linoleoyl-CoA <=> gamma-Linolenoyl-CoA. Linoleoyl-CoA + 2 Ferrocytochrome b5 + Oxygen + 2 H+ <=> gamma-Linolenoyl-CoA + 2 Ferricytochrome b5 + 2 H2O (R03814, EC 1.14.19.3). Catalysed by acyl-CoA 6-desaturase (Delta-6 desaturase): FADS2 (121043312).
* Phylloquinone <=> Phylloquinol. Phylloquinone + NADH + H+ <=> Phylloquinol + NAD+ (R03816, EC 1.6.5.2). Catalysed by NAD(P)H dehydrogenase (quinone): NQO1.
* Tryparedoxin <=> Tryparedoxin disulfide. 2'-Deoxyribonucleoside diphosphate + Tryparedoxin disulfide + H2O <=> Ribonucleoside diphosphate + Tryparedoxin (R08363, EC 1.17.4.1). Catalysed by ribonucleoside-diphosphate reductase subunit M1: RRM1; ribonucleoside-diphosphate reductase subunit M2: RRM2B, RRM2.

This pathway is Metabolic pathways - Herpailurus yagouaroundi (jaguarundi).
KEGG pathway pyu01100
